# D-Amino acid metabolism - Halomonas sp. XH26
KEGG pathway haxh00470
Organism: Halomonas sp. XH26 (Prokaryotes > Bacteria > other Gammaproteobacteria > Halomonas)
The steps and any description are KEGG's general ones. This genome's genes are matched to them by orthology.
Only part of this genome's gene assignments is listed here.
Class: Metabolism > Metabolism of other amino acids

## Reactions
  L-Arginine <=> D-Arginine (R00567, EC 5.1.1.10). Catalysed by amino-acid racemase: alr (J4377_11445).
  L-Alanine <=> D-Alanine (R00401, EC 5.1.1.1). Catalysed by alanine racemase: alr (J4377_13990).
  L-Glutamine <=> D-Glutamine (R00579, EC 5.1.1.10). Catalysed by amino-acid racemase: alr.
  L-Glutamate <=> D-Glutamate (R00260, EC 5.1.1.3). Catalysed by glutamate racemase: J4377_05375.
  L-Serine <=> D-Serine (R00589, EC 5.1.1.10). Catalysed by amino-acid racemase: alr.
  L-Ornithine <=> D-Ornithine (R00672, EC 5.1.1.10). Catalysed by amino-acid racemase: alr.
  L-Cysteine <=> D-Cysteine (R00903, EC 5.1.1.10). Catalysed by amino-acid racemase: alr.
  LL-2,6-Diaminoheptanedioate <=> meso-2,6-Diaminoheptanedioate (R02735, EC 5.1.1.7). Catalysed by diaminopimelate epimerase: dapF (J4377_18175).
  meso-2,6-Diaminoheptanedioate => L-Lysine. meso-2,6-Diaminoheptanedioate <=> L-Lysine + CO2 (R00451, EC 4.1.1.20). Catalysed by diaminopimelate decarboxylase: lysA (J4377_18180).
  L-Lysine <=> D-Lysine (R00460, EC 5.1.1.10). Catalysed by amino-acid racemase: alr.
